Nucleotide interconversion in Citrobacter koseri ATCC BAA-895
Subsystem of AGORA 1.03 Citrobacter koseri ATCC BAA-895, a genome-scale metabolic model of Citrobacter koseri ATCC BAA-895. It holds 77 reactions and 43 genes.

- 2,3-cyclic UMP(1-) + H2O => 3-UMP(2-) + H+ in the cytosol. 2,3-Cyclic UMP 3-nucleotidohydrolase, encoded by 6666666.58943.peg.3122.
- 2,3-Cyclic CMP + H2O => 3-cmp + H+ in the cytosol. 2,3-Cyclic CMP 3-nucleotidohydrolase, encoded by 6666666.58943.peg.3122.
- 2,3-Cyclic AMP + H2O => 3-AMP(2-) + H+ in the cytosol. 2,3-Cyclic AMP 3-nucleotidohydrolase, encoded by 6666666.58943.peg.3122.
- 2,3-Cyclic GMP + H2O => 3-GMP + H+ in the cytosol. 2,3-Cyclic GMP 3-nucleotidohydrolase, encoded by 6666666.58943.peg.3122.
- AMP + ATP <=> 2 ADP in the cytosol. Adenylate Kinase (EC 2.7.4.3), encoded by 6666666.58943.peg.2299.
- AMP + triphosphate(5-) <=> ADP + Diphosphate in the cytosol. adenylate kinase (Inorganic triphosphate) (EC 2.7.4.3), encoded by 6666666.58943.peg.2299.
- AMP + GTP <=> ADP + GDP in the cytosol. Adentylate Kinase (GTP) (EC 2.7.4.10, 2.7.4.4), encoded by 6666666.58943.peg.2299.
- ATP => 3,5-cyclic AMP(1-) + Diphosphate in the cytosol. Adenylate Cyclase (EC 4.6.1.1), encoded by 6666666.58943.peg.3827 or 6666666.58943.peg.125.
- ADPribose + H2O => AMP + 2 H+ + alpha-D-Ribose 5-phosphate in the cytosol. ADPribose Diphosphatase (EC 3.6.1.13), encoded by 6666666.58943.peg.3814.
- Adenylylselenate + ATP => 3-Phosphoadenylylselenate + ADP + H+ in the cytosol. Adenylyl-Selenate Kinase (EC 2.7.1.25), encoded by 6666666.58943.peg.3549.
- AMP + H2O => Adenine + alpha-D-Ribose 5-phosphate in the cytosol. AMP nucleosidase (EC 3.2.2.4), encoded by 6666666.58943.peg.747.
- Adenosine + phosphate <=> Adenine + alpha-D-Ribose 1-phosphate in the cytosol. Purine-Nucleoside Phosphorylase (Adenosine) (EC 2.4.2.1), encoded by 6666666.58943.peg.337 or 6666666.58943.peg.2947.
- phosphate + xanthosine <=> alpha-D-Ribose 1-phosphate + Xanthine in the cytosol. Purine-Nucleoside Phosphorylase (Xanthosine) (EC 2.4.2.-, 2.4.2.1), encoded by 6666666.58943.peg.337 or 6666666.58943.peg.2947.
- P(1),P(4)-bis(5-adenosyl) tetraphosphate(4-) + H2O => 2 ADP + 2 H+ in the cytosol. Ap4A hydrolase (EC 3.6.1.41), encoded by 6666666.58943.peg.2877.
- H2O + adenosine 3,5-bismonophosphate(4-) => AMP + phosphate in the cytosol. 3, 5-Bisphosphate Nucleotidase (EC 3.1.3.7, 3.1.3.97), encoded by 6666666.58943.peg.3121.
- ATP + Cytidine => ADP + CMP + H+ in the cytosol. ATPcytidine 5-Phosphotransferase (EC 2.7.1.213, 2.7.1.48), encoded by 6666666.58943.peg.627.
- Cytidine + GTP => CMP + GDP + H+ in the cytosol. cytidine kinase (GTP) (EC 2.7.1.213, 2.7.1.48), encoded by 6666666.58943.peg.627.
- ATP + CMP <=> ADP + CDP in the cytosol. Cytidylate Kinase (CMP) (EC 2.7.4.14, 2.7.4.25), encoded by 6666666.58943.peg.1858.
- AMP + CTP <=> ADP + CDP in the cytosol. adenylate kinase (CTP), encoded by 6666666.58943.peg.2299.
- ATP + CDP <=> ADP + CTP in the cytosol. Nucleoside-Diphosphate Kinase (ATP:CDP) (EC 2.7.4.6), encoded by 6666666.58943.peg.226.
- CTP + H2O + H+ => Ammonium + UTP in the cytosol. dCTP deaminase (EC 3.5.4.13), encoded by 6666666.58943.peg.628.
- ATP + Ammonium + UTP => ADP + CTP + 2 H+ + phosphate in the cytosol. CTP Synthase (NH3) (EC 6.3.4.2), encoded by 6666666.58943.peg.1569 or 6666666.58943.peg.3569.
- CTP + Reduced thioredoxin => dCTP + H2O + Oxidized thioredoxin in the cytosol. ribonucleoside-triphosphate reductase (CTP) (EC 1.17.4.2), encoded by 6666666.58943.peg.3088.
- AMP + dCTP <=> ADP + dCDP in the cytosol. adenylate kinase (dCTP), encoded by 6666666.58943.peg.2299.
- ATP + dCMP <=> ADP + dCDP in the cytosol. Cytidylate Kinase (dCMP) (EC 2.7.4.13, 2.7.4.14, 2.7.4.25), encoded by 6666666.58943.peg.1858.
- ATP + dCDP <=> ADP + dCTP in the cytosol. Nucleoside-Diphosphate Kinase (ATP:dCDP) (EC 2.7.4.6), encoded by 6666666.58943.peg.226.
- dCTP + H2O + H+ => dUTP + Ammonium in the cytosol. dCTP deaminase (EC 3.5.4.13), encoded by 6666666.58943.peg.628.
- AMP + dUTP <=> ADP + dUDP in the cytosol. adenylate kinase (dUTP), encoded by 6666666.58943.peg.2299.
- ATP + dUDP <=> ADP + dUTP in the cytosol. Nucleoside-Diphosphate Kinase (ATP:dUDP) (EC 2.7.4.6), encoded by 6666666.58943.peg.226.
- ATP + dUMP <=> ADP + dUDP in the cytosol. ATP:dUMP Phosphotransferase, encoded by 6666666.58943.peg.2754.
- Cytidine + UTP => CMP + H+ + UDP in the cytosol. UTPcytidine 5-phosphotransferase, encoded by 6666666.58943.peg.627.
- ATP + UDP <=> ADP + UTP in the cytosol. Nucleoside-Diphosphate Kinase (ATP:UDP) (EC 2.7.4.6), encoded by 6666666.58943.peg.226.
- Reduced thioredoxin + UTP => dUTP + H2O + Oxidized thioredoxin in the cytosol. ribonucleoside-triphosphate reductase (UTP) (EC 1.17.4.2), encoded by 6666666.58943.peg.3088.
- AMP + UTP <=> ADP + UDP in the cytosol. Uridine triphosphate:AMP phosphotransferase, encoded by 6666666.58943.peg.2299.
- CDP + Reduced thioredoxin => dCDP + H2O + Oxidized thioredoxin in the cytosol. Ribonucleoside-Diphosphate Reductase (CDP) (EC 1.17.4.1), encoded by 6666666.58943.peg.477 or 6666666.58943.peg.478 or (6666666.58943.peg.3472 and 6666666.58943.peg.3471 and 6666666.58943.peg.3473).
- ATP + dGMP <=> ADP + dGDP in the cytosol. Deoxyguanylate Kinase (dGMP:ATP) (EC 2.7.4.12, 2.7.4.13, 2.7.4.8), encoded by 6666666.58943.peg.4395 or 6666666.58943.peg.3261.
- AMP + dGTP <=> ADP + dGDP in the cytosol. adenylate kinase (dGTP), encoded by 6666666.58943.peg.2299.
- ATP + dGDP <=> ADP + dGTP in the cytosol. Nucleoside-Diphosphate Kinase (ATP:dGDP) (EC 2.7.4.6), encoded by 6666666.58943.peg.226.
- ATP + Deoxyuridine => ADP + dUMP + H+ in the cytosol. Deoxyuridine Kinase (ATP:Deoxyuridine) (EC 2.7.1.145, 2.7.1.21), encoded by 6666666.58943.peg.1146.
- dUMP + 5,10-Methylenetetrahydrofolate => 7,8-Dihydrofolate + dTMP in the cytosol. Thymidylate Synthase (EC 2.1.1.45), encoded by 6666666.58943.peg.3614.
- ATP + dTMP => ADP + dTDP in the cytosol. DTMP Kinase (EC 2.7.4.12, 2.7.4.13, 2.7.4.9), encoded by 6666666.58943.peg.1686.
- AMP + dTTP <=> ADP + dTDP in the cytosol. adenylate kinase (dTTP), encoded by 6666666.58943.peg.2299.
- ATP + dTDP <=> ADP + dTTP in the cytosol. Nucleoside-Diphosphate Kinase (ATP:dTDP) (EC 2.7.4.6), encoded by 6666666.58943.peg.226.
- Deoxyuridine + phosphate <=> 2-Deoxy-D-ribose 1-phosphate + uracil in the cytosol. Deoxyuridine Phosphorylase (EC 2.4.2.1, 2.4.2.2, 2.4.2.3), encoded by 6666666.58943.peg.2947.
- Guanosine 3-diphosphate 5-triphosphate + H2O => H+ + phosphate + Guanosine 3,5-bis(diphosphate) in the cytosol. guanosine-5-triphosphate,3-diphosphate diphosphatase (EC 3.6.1.11, 3.6.1.40), encoded by 6666666.58943.peg.103.
- H2O + Guanosine 3,5-bis(diphosphate) => GDP + Diphosphate in the cytosol. guanosine-3,5-bis(diphosphate) 3-diphosphatase (EC 3.1.7.2), encoded by 6666666.58943.peg.4397.
- H2O + Inosine => Hypoxanthine + D-ribose in the cytosol. Inosine hydrolase (EC 3.2.2.1, 3.2.2.2, 3.2.2.8), encoded by 6666666.58943.peg.2150 or 6666666.58943.peg.2899 or 6666666.58943.peg.2287.
- ATP + GDP <=> ADP + GTP in the cytosol. Nucleoside-Diphosphate Kinase (ATP:GDP) (EC 2.7.4.6), encoded by 6666666.58943.peg.226.
- dAMP(2-) + H2O => 2-deoxyadenosine + phosphate in the cytosol. 5-Nucleotidase (dAMP) (EC 3.1.3.5, 3.1.3.89), encoded by 6666666.58943.peg.2293.
- 2-deoxyadenosine + H2O + H+ => Deoxyinosine + Ammonium in the cytosol. Deoxyadenosine Deaminase (EC 3.5.4.4), encoded by 6666666.58943.peg.1411.
- AMP + H2O => Adenosine + phosphate in the cytosol. 5-Nucleotidase (AMP) (EC 3.1.3.5), encoded by 6666666.58943.peg.2293.
- dGMP + H2O => Deoxyguanosine + phosphate in the cytosol. 5-Nucleotidase (dGMP) (EC 3.1.3.5, 3.1.3.89), encoded by 6666666.58943.peg.2293.
- ADP + Reduced thioredoxin => dADP + H2O + Oxidized thioredoxin in the cytosol. Ribonucleoside-Diphosphate Reductase (ADP) (EC 1.17.4.1), encoded by 6666666.58943.peg.477 or 6666666.58943.peg.478 or (6666666.58943.peg.3472 and 6666666.58943.peg.3471 and 6666666.58943.peg.3473).
- AMP + dATP <=> ADP + dADP in the cytosol. adenylate kinase (dATP), encoded by 6666666.58943.peg.2299.
- dATP + GMP <=> dADP + GDP in the cytosol. guanylate kinase (GMPdATP) (EC 2.7.4.8), encoded by 6666666.58943.peg.4395 or 6666666.58943.peg.3261.
- ATP + dADP <=> ADP + dATP in the cytosol. Nucleoside-Diphosphate Kinase (ATP:dADP) (EC 2.7.4.6), encoded by 6666666.58943.peg.226.
- ATP + dAMP(2-) <=> ADP + dADP in the cytosol. ATP:AMP Phosphotransferase Ec:2.7.4.11, encoded by 6666666.58943.peg.2299.
- GDP + Reduced thioredoxin => dGDP + H2O + Oxidized thioredoxin in the cytosol. Ribonucleoside-Diphosphate Reductase (GDP) (EC 1.17.4.1), encoded by 6666666.58943.peg.477 or 6666666.58943.peg.478 or (6666666.58943.peg.3472 and 6666666.58943.peg.3471 and 6666666.58943.peg.3473).
- Reduced thioredoxin + UDP => dUDP + H2O + Oxidized thioredoxin in the cytosol. Ribonucleoside-Diphosphate Reductase (UDP) (EC 1.17.4.1), encoded by 6666666.58943.peg.477 or 6666666.58943.peg.478 or (6666666.58943.peg.3472 and 6666666.58943.peg.3471 and 6666666.58943.peg.3473).
- ATP + Reduced thioredoxin => dATP + H2O + Oxidized thioredoxin in the cytosol. ribonucleoside-triphosphate reductase (ATP) (EC 1.17.4.2), encoded by 6666666.58943.peg.3088.
- GTP + Reduced thioredoxin => dGTP + H2O + Oxidized thioredoxin in the cytosol. ribonucleoside-triphosphate reductase (GTP) (EC 1.17.4.2), encoded by 6666666.58943.peg.3088.
- ATP + H+ + sulfate => 5-adenylyl sulfate(2-) + Diphosphate in the cytosol. Sulfate Adenylyltransferase (EC 2.7.7.4), encoded by 6666666.58943.peg.3551 or 6666666.58943.peg.3550.
- 5-adenylyl sulfate(2-) + ATP => ADP + H+ + Phosphoadenosine phosphosulfate in the cytosol. Adenylyl-Sulfate Kinase (EC 2.7.1.25), encoded by 6666666.58943.peg.3549.
- ATP + Thymidine => ADP + dTMP + H+ in the cytosol. Thymidine Kinase (ATP:Thymidine) (EC 2.7.1.145, 2.7.1.21), encoded by 6666666.58943.peg.1146.
- ATP + UMP <=> ADP + UDP in the cytosol. UMP Kinase (EC 2.7.4.14, 2.7.4.22, 2.7.4.4), encoded by 6666666.58943.peg.2754.
- L-aspartate(1-) + GTP + IMP => N6-(1,2-Dicarboxyethyl)-AMP + GDP + 2 H+ + phosphate in the cytosol. Adenylosuccinate Synthase (EC 6.3.4.4), encoded by 6666666.58943.peg.3156.
- Cytidine + ITP(3-) => CMP + H+ + IDP(3-) in the cytosol. ITPcytidine 5-phosphotransferase, encoded by 6666666.58943.peg.1858.
- ATP + IDP(3-) <=> ADP + ITP(3-) in the cytosol. Nucleoside-Diphosphate Kinase (ATP:IDP) (EC 2.7.4.6), encoded by 6666666.58943.peg.226.
- ATP + GMP <=> ADP + GDP in the cytosol. Guanylate Kinase (GMP:ATP) (EC 2.7.4.8), encoded by 6666666.58943.peg.4395 or 6666666.58943.peg.3261.
- GMP + 2 H+ + NADPH => IMP + NADP+ + Ammonium in the cytosol. GMP Reductase (EC 1.7.1.7), encoded by 6666666.58943.peg.2825.
- H2O + IMP + NAD+ => H+ + NADH + Xanthosine 5-phosphate in the cytosol. IMP Dehydrogenase (EC 1.1.1.205), encoded by 6666666.58943.peg.238.
- ATP + L-glutamine + H2O + Xanthosine 5-phosphate => AMP + L-glutamate(1-) + GMP + 2 H+ + Diphosphate in the cytosol. GMP Synthase (EC 6.3.5.2), encoded by 6666666.58943.peg.239.
- GMP + H2O => Guanosine + phosphate in the cytosol. 5-Nucleotidase (GMP) (EC 3.1.3.5), encoded by 6666666.58943.peg.2293.
- Guanosine + H2O => Guanine + D-ribose in the cytosol. Guanosine ribohydrolase (EC 3.2.2.1, 3.2.2.8), encoded by 6666666.58943.peg.2150 or 6666666.58943.peg.2899 or 6666666.58943.peg.2287.
- ATP + Guanosine => ADP + GMP + H+ in the cytosol. guanosine kinase (EC 2.7.1.73), encoded by 6666666.58943.peg.2296.
- H2O + Xanthosine 5-phosphate => phosphate + xanthosine in the cytosol. 5-Nucleotidase (XMP) (EC 3.1.3.5), encoded by 6666666.58943.peg.2293.
- H2O + xanthosine => D-ribose + Xanthine in the cytosol. Xanthosine hydrolase (EC 3.2.2.1), encoded by 6666666.58943.peg.2150 or 6666666.58943.peg.2899 or 6666666.58943.peg.2287.